unknown_taxon_SEED_model (freiburgermsu/CommScores): Histidine metabolism
Organism: an organism or community that the file does not name
16 reactions and 29 genes.
The model file names no subsystems; reactions are grouped by the subsystem or pathway that their identifiers have in BiGG, VMH, KEGG or MetaCyc, so a group may be only a fragment of its pathway.

- 2-Oxoglutarate + L-histidinol-phosphate <-> L-Glutamate + imidazole acetol-phosphate in the cytosol. 5-Amino-2-oxopentanoate:2-oxoglutarate aminotransferase (EC 2.6.1.9), encoded by PAg2_S8_assembly.RAST.CDS.1384 or PAg2_S8_assembly.RAST.CDS.1384_mRNA.
- H2O + N-Formyl-L-glutamate <-> L-Glutamate + Formate in the cytosol. N-Formyl-L-glutamate amidohydrolase (EC 3.5.1.68), encoded by PAg2_S8_assembly.RAST.CDS.119 or PAg2_S8_assembly.RAST.CDS.119_mRNA.
- ATP + PRPP -> PPi + H+ + Phosphoribosyl-ATP in the cytosol. 1 5 phospho D ribosyl ATP diphosphate phospho alpha D ribosyl transferase (EC 2.4.2.17), encoded by PAg2_S8_assembly.RAST.CDS.1382.
- H2O + Phosphoribosyl-ATP -> PPi + 2 H+ + Phosphoribosyl-AMP in the cytosol. Phosphoribosyl-ATP pyrophosphohydrolase (EC 3.6.1.31), encoded by PAg2_S8_assembly.RAST.CDS.1389.
- H2O + Phosphoribosyl-AMP <-> phosphoribosylformiminoaicar-phosphate in the cytosol. 1-(5-phospho-D-ribosyl)-AMP 1,6-hydrolase (EC 3.5.4.19), encoded by PAg2_S8_assembly.RAST.CDS.1389.
- H+ + phosphoribosylformiminoaicar-phosphate <-> phosphoribulosylformimino-AICAR-phosphate in the cytosol. N 5 Phospho D ribosylformimino 5 amino 1 5 phospho D ribosyl 4 imidazolecarboxamide ketol isomerase (EC 5.3.1.16), encoded by PAg2_S8_assembly.RAST.CDS.1387 or PAg2_S8_assembly.RAST.CDS.1387_mRNA.
- L-Glutamine + phosphoribulosylformimino-AICAR-phosphate -> L-Glutamate + 2 H+ + D-erythro-imidazol-glycerol-phosphate + AICAR in the cytosol. Imidazole-glycerol-3-phosphate synthase (EC 2.4.2.-, 4.1.3.-, 4.3.2.10), encoded by (PAg2_S8_assembly.RAST.CDS.1386 or PAg2_S8_assembly.RAST.CDS.1386_mRNA) and (PAg2_S8_assembly.RAST.CDS.1388 or PAg2_S8_assembly.RAST.CDS.1388_mRNA) and PAg2_S8_assembly.RAST.CDS.1388.
- D-erythro-imidazol-glycerol-phosphate -> H2O + imidazole acetol-phosphate in the cytosol. D-erythro-1-(Imidazol-4-yl)glycerol 3-phosphate hydro-lyase (EC 4.2.1.19), encoded by PAg2_S8_assembly.RAST.CDS.1385.
- H2O + L-histidinol-phosphate -> Phosphate + L-Histidinol in the cytosol. L-Histidinol-phosphate phosphohydrolase (EC 3.1.3.15), encoded by PAg2_S8_assembly.RAST.CDS.1385.
- NAD + L-Histidinol <-> NADH + H+ + L-Histidinal in the cytosol. L-Histidinol:NAD+ oxidoreductase (EC 1.1.1.23), encoded by PAg2_S8_assembly.RAST.CDS.1383 or PAg2_S8_assembly.RAST.CDS.1383_mRNA.
- H2O + NAD + L-Histidinal -> NADH + 2 H+ + L-Histidine in the cytosol. L-Histidinal:NAD+ oxidoreductase (EC 1.1.1.23), encoded by PAg2_S8_assembly.RAST.CDS.1383 or PAg2_S8_assembly.RAST.CDS.1383_mRNA.
- L-Histidine -> NH3 + Urocanate in the cytosol. L histidine ammonia lyase urocanate forming (EC 4.3.1.3), encoded by PAg2_S8_assembly.RAST.CDS.114 or PAg2_S8_assembly.RAST.CDS.114_mRNA or PAg2_S8_assembly.RAST.CDS.124 or PAg2_S8_assembly.RAST.CDS.124_mRNA.
- H+ + 4-Imidazolone-5-propanoate <-> H2O + Urocanate in the cytosol. 4,5-Dihydro-4-oxo-5-imidazolepropanoate hydro-lyase (EC 4.2.1.49), encoded by PAg2_S8_assembly.RAST.CDS.113 or PAg2_S8_assembly.RAST.CDS.113_mRNA.
- H2O + H+ + 4-Imidazolone-5-propanoate -> N-Formimino-L-glutamate in the cytosol. 4-imidazolone-5-propanoate amidohydrolase (EC 3.5.2.7), encoded by PAg2_S8_assembly.RAST.CDS.118 or PAg2_S8_assembly.RAST.CDS.118_mRNA.
- H2O + N-Formimino-L-glutamate <-> NH3 + N-Formyl-L-glutamate in the cytosol. N-Formimino-L-glutamate iminohydrolase (EC 3.5.3.13), encoded by PAg2_S8_assembly.RAST.CDS.117 or PAg2_S8_assembly.RAST.CDS.117_mRNA.
- H2O + NAD + Imidazole acetaldehyde -> NADH + 2 H+ + 4-Imidazoleacetate in the cytosol. Imidazole acetaldehyde:NAD+ oxidoreductase (EC 1.2.1.3), encoded by PAg2_S8_assembly.RAST.CDS.1316 or PAg2_S8_assembly.RAST.CDS.1316_mRNA or PAg2_S8_assembly.RAST.CDS.450 or PAg2_S8_assembly.RAST.CDS.450_mRNA.